Pathway: Biosynthesis of secondary metabolites - Bacillus pacificus (part 1 of 3)
KEGG pathway bpac01110
Organism: Bacillus pacificus (Prokaryotes > Bacteria > Bacilli > Bacillus)
Projected from a reference pathway through KEGG orthologs, so not all of it need apply to this organism.
Only part of this genome's gene assignments is listed here.
Class: Pathway map

[Valine/isoleucine biosynthesis, pyruvate => valine / 2-oxobutanoate => isoleucine (module M00019, complete in this genome)]
1. Pyruvate <=> (S)-2-Acetolactate. (S)-2-Acetolactate + CO2 <=> 2 Pyruvate (R00226, EC 2.2.1.6). Catalysed by acetolactate synthase I/II/III large subunit: ilvB (LMD38_17365), ilvB (LMD38_19360), alsS (LMD38_21670); acetolactate synthase I/III small subunit: LMD38_17360, ilvN (LMD38_19355).
2. (S)-2-Acetolactate <=> 3-Hydroxy-3-methyl-2-oxobutanoic acid (R05071, EC 1.1.1.86). Catalysed by ketol-acid reductoisomerase: ilvC (LMD38_17355), ilvC (LMD38_19350).
3. 3-Hydroxy-3-methyl-2-oxobutanoic acid <=> (R)-2,3-Dihydroxy-3-methylbutanoate. (R)-2,3-Dihydroxy-3-methylbutanoate + NADP+ <=> 3-Hydroxy-3-methyl-2-oxobutanoic acid + NADPH + H+ (R04440, EC 1.1.1.86). Catalysed by ketol-acid reductoisomerase: ilvC.
Alternative to steps 2-3: (S)-2-Acetolactate => (R)-2,3-Dihydroxy-3-methylbutanoate. (R)-2,3-Dihydroxy-3-methylbutanoate + NADP+ <=> (S)-2-Acetolactate + NADPH + H+ (R04439, EC 1.1.1.86). Catalysed by ketol-acid reductoisomerase: ilvC.
4. (R)-2,3-Dihydroxy-3-methylbutanoate <=> 3-Methyl-2-oxobutanoic acid. (R)-2,3-Dihydroxy-3-methylbutanoate <=> 3-Methyl-2-oxobutanoic acid + H2O (R04441, EC 4.2.1.9). Catalysed by dihydroxy-acid dehydratase: ilvD (LMD38_17350).
5. 3-Methyl-2-oxobutanoic acid <=> L-Valine. L-Valine + 2-Oxoglutarate <=> 3-Methyl-2-oxobutanoic acid + L-Glutamate (R01214, EC 2.6.1.42). Catalysed by branched-chain amino acid aminotransferase: ilvE (LMD38_17370), ilvE (LMD38_19365).
6. New starting compound: 2-Oxobutanoate <=> (S)-2-Aceto-2-hydroxybutanoate. Pyruvate + 2-Oxobutanoate <=> (S)-2-Aceto-2-hydroxybutanoate + CO2 (R08648, EC 2.2.1.6). Catalysed by acetolactate synthase I/II/III large subunit: ilvB, alsS; acetolactate synthase I/III small subunit: LMD38_17360, ilvN.
7. (S)-2-Aceto-2-hydroxybutanoate <=> (R)-3-Hydroxy-3-methyl-2-oxopentanoate (R05069, EC 1.1.1.86). Catalysed by ketol-acid reductoisomerase: ilvC.
8. (R)-3-Hydroxy-3-methyl-2-oxopentanoate <=> (R)-2,3-Dihydroxy-3-methylpentanoate. (R)-2,3-Dihydroxy-3-methylpentanoate + NADP+ <=> (R)-3-Hydroxy-3-methyl-2-oxopentanoate + NADPH + H+ (R05068, EC 1.1.1.86). Catalysed by ketol-acid reductoisomerase: ilvC.
9. (R)-2,3-Dihydroxy-3-methylpentanoate <=> (S)-3-Methyl-2-oxopentanoic acid. (R)-2,3-Dihydroxy-3-methylpentanoate <=> (S)-3-Methyl-2-oxopentanoic acid + H2O (R05070, EC 4.2.1.9). Catalysed by dihydroxy-acid dehydratase: ilvD.
10. (S)-3-Methyl-2-oxopentanoic acid <=> L-Isoleucine. L-Isoleucine + 2-Oxoglutarate <=> (S)-3-Methyl-2-oxopentanoic acid + L-Glutamate (R02199, EC 2.6.1.42). Catalysed by branched-chain amino acid aminotransferase: ilvE.

[Histidine biosynthesis, PRPP => histidine (module M00026, complete in this genome)]
1. 5-Phospho-alpha-D-ribose 1-diphosphate <=> 1-(5-Phospho-D-ribosyl)-ATP. 1-(5-Phospho-D-ribosyl)-ATP + Diphosphate <=> ATP + 5-Phospho-alpha-D-ribose 1-diphosphate (R01071, EC 2.4.2.17). Catalysed by ATP phosphoribosyltransferase: hisG (LMD38_19320); ATP phosphoribosyltransferase regulatory subunit: hisZ (LMD38_19325).
2. 1-(5-Phospho-D-ribosyl)-ATP <=> Phosphoribosyl-AMP. 1-(5-Phospho-D-ribosyl)-ATP + H2O <=> Phosphoribosyl-AMP + Diphosphate (R04035, EC 3.6.1.31). Catalysed by phosphoribosyl-ATP pyrophosphohydrolase: hisI (LMD38_19285).
3. Phosphoribosyl-AMP <=> 5-(5-Phospho-D-ribosylaminoformimino)-1-(5-phosphoribosyl)-imidazole-4-carboxamide. Phosphoribosyl-AMP + H2O <=> 5-(5-Phospho-D-ribosylaminoformimino)-1-(5-phosphoribosyl)-imidazole-4-carboxamide (R04037, EC 3.5.4.19). Catalysed by phosphoribosyl-AMP cyclohydrolase: hisI (LMD38_19290).
4. 5-(5-Phospho-D-ribosylaminoformimino)-1-(5-phosphoribosyl)-imidazole-4-carboxamide <=> N-(5'-Phospho-D-1'-ribulosylformimino)-5-amino-1-(5''-phospho-D-ribosyl)-4-imidazolecarboxamide (R04640, EC 5.3.1.16). Catalysed by phosphoribosylformimino-5-aminoimidazole carboxamide ribotide isomerase: hisA (LMD38_19300).
5. N-(5'-Phospho-D-1'-ribulosylformimino)-5-amino-1-(5''-phospho-D-ribosyl)-4-imidazolecarboxamide <=> D-erythro-1-(Imidazol-4-yl)glycerol 3-phosphate. N-(5'-Phospho-D-1'-ribulosylformimino)-5-amino-1-(5''-phospho-D-ribosyl)-4-imidazolecarboxamide + L-Glutamine <=> D-erythro-1-(Imidazol-4-yl)glycerol 3-phosphate + 1-(5'-Phosphoribosyl)-5-amino-4-imidazolecarboxamide + L-Glutamate (R04558, EC 4.3.2.10). Catalysed by imidazole glycerol-phosphate synthase subunit HisF: hisF (LMD38_19295); imidazole glycerol-phosphate synthase subunit HisH: hisH (LMD38_19305).
6. D-erythro-1-(Imidazol-4-yl)glycerol 3-phosphate <=> 3-(Imidazol-4-yl)-2-oxopropyl phosphate. D-erythro-1-(Imidazol-4-yl)glycerol 3-phosphate <=> 3-(Imidazol-4-yl)-2-oxopropyl phosphate + H2O (R03457, EC 4.2.1.19). Catalysed by imidazoleglycerol-phosphate dehydratase: hisB (LMD38_19310).
7. 3-(Imidazol-4-yl)-2-oxopropyl phosphate <=> L-Histidinol phosphate. L-Histidinol phosphate + 2-Oxoglutarate <=> 3-(Imidazol-4-yl)-2-oxopropyl phosphate + L-Glutamate (R03243, EC 2.6.1.9). Catalysed by histidinol-phosphate aminotransferase: hisC (LMD38_12330), hisC (LMD38_18760).
8. L-Histidinol phosphate <=> L-Histidinol. L-Histidinol phosphate + H2O <=> L-Histidinol + Orthophosphate (R03013, EC 3.1.3.15). Catalysed by histidinol-phosphatase (PHP family): LMD38_19280.
9. L-Histidinol <=> L-Histidinal. L-Histidinol + NAD+ <=> L-Histidinal + NADH + H+ (R03012, EC 1.1.1.23). Catalysed by histidinol dehydrogenase: hisD (LMD38_19315).
10. L-Histidinal <=> L-Histidine. L-Histidinal + H2O + NAD+ <=> L-Histidine + NADH + H+ (R01163, EC 1.1.1.23). Catalysed by histidinol dehydrogenase: hisD.

[Riboflavin biosynthesis, plants and bacteria, GTP => riboflavin/FMN/FAD (module M00125, complete in this genome)]
1. GTP <=> 2,5-Diamino-6-(5-phospho-D-ribosylamino)pyrimidin-4(3H)-one. GTP + 4 H2O <=> Formate + 2,5-Diamino-6-(5-phospho-D-ribosylamino)pyrimidin-4(3H)-one + 2 Orthophosphate (R00425, EC 3.5.4.25). Catalysed by 3,4-dihydroxy 2-butanone 4-phosphate synthase / GTP cyclohydrolase II: ribBA (LMD38_06515).
2. 2,5-Diamino-6-(5-phospho-D-ribosylamino)pyrimidin-4(3H)-one <=> 5-Amino-6-(5'-phosphoribosylamino)uracil. 2,5-Diamino-6-(5-phospho-D-ribosylamino)pyrimidin-4(3H)-one + H2O <=> 5-Amino-6-(5'-phosphoribosylamino)uracil + Ammonia (R03459, EC 3.5.4.26). Catalysed by diaminohydroxyphosphoribosylaminopyrimidine deaminase / 5-amino-6-(5-phosphoribosylamino)uracil reductase: ribD (LMD38_06525).
3. 5-Amino-6-(5'-phosphoribosylamino)uracil <=> 5-Amino-6-(5'-phospho-D-ribitylamino)uracil. 5-Amino-6-(5'-phospho-D-ribitylamino)uracil + NADP+ <=> 5-Amino-6-(5'-phosphoribosylamino)uracil + NADPH + H+ (R03458, EC 1.1.1.193). Catalysed by diaminohydroxyphosphoribosylaminopyrimidine deaminase / 5-amino-6-(5-phosphoribosylamino)uracil reductase: ribD.
4. 5-Amino-6-(5'-phospho-D-ribitylamino)uracil <=> 5-Amino-6-(1-D-ribitylamino)uracil. 5-Amino-6-(5'-phospho-D-ribitylamino)uracil + H2O <=> 5-Amino-6-(1-D-ribitylamino)uracil + Orthophosphate (R07280, EC 3.1.3.104). Catalysed by 5-amino-6-(5-phospho-D-ribitylamino)uracil phosphatase: LMD38_20570.
5. New starting compound: D-Ribulose 5-phosphate <=> L-3,4-Dihydroxybutan-2-one 4-phosphate. D-Ribulose 5-phosphate <=> L-3,4-Dihydroxybutan-2-one 4-phosphate + Formate (R07281, EC 4.1.99.12). Catalysed by 3,4-dihydroxy 2-butanone 4-phosphate synthase / GTP cyclohydrolase II: ribBA.
6. 5-Amino-6-(1-D-ribitylamino)uracil + L-3,4-Dihydroxybutan-2-one 4-phosphate <=> 6,7-Dimethyl-8-(D-ribityl)lumazine. 5-Amino-6-(1-D-ribitylamino)uracil + L-3,4-Dihydroxybutan-2-one 4-phosphate <=> 6,7-Dimethyl-8-(D-ribityl)lumazine + 2 H2O + Orthophosphate (R04457, EC 2.5.1.78). Catalysed by 6,7-dimethyl-8-ribityllumazine synthase: ribH (LMD38_06510).
7. 6,7-Dimethyl-8-(D-ribityl)lumazine <=> Riboflavin. 2 6,7-Dimethyl-8-(D-ribityl)lumazine <=> Riboflavin + 5-Amino-6-(1-D-ribitylamino)uracil (R00066, EC 2.5.1.9). Catalysed by riboflavin synthase: ribE (LMD38_06520).
8. Riboflavin <=> FMN. ATP + Riboflavin <=> ADP + FMN (R00549, EC 2.7.1.26). Catalysed by riboflavin kinase / FMN adenylyltransferase: ribF (LMD38_08085).
9. FMN <=> FAD. ATP + FMN <=> Diphosphate + FAD (R00161, EC 2.7.7.2). Catalysed by riboflavin kinase / FMN adenylyltransferase: ribF.

[Menaquinone biosynthesis, chorismate (+ polyprenyl-PP) => menaquinol (module M00116, complete in this genome)]
1. Chorismate <=> Isochorismate (R01717, EC 5.4.4.2). Catalysed by isochorismate synthase: dhbC (LMD38_14975); menaquinone-specific isochorismate synthase: LMD38_02570.
2. Isochorismate <=> 2-Succinyl-5-enolpyruvyl-6-hydroxy-3-cyclohexene-1-carboxylate. Isochorismate + 2-Oxoglutarate <=> 2-Succinyl-5-enolpyruvyl-6-hydroxy-3-cyclohexene-1-carboxylate + CO2 (R08165, EC 2.2.1.9). Catalysed by 2-succinyl-5-enolpyruvyl-6-hydroxy-3-cyclohexene-1-carboxylate synthase: menD (LMD38_02575).
3. 2-Succinyl-5-enolpyruvyl-6-hydroxy-3-cyclohexene-1-carboxylate <=> (1R,6R)-6-Hydroxy-2-succinylcyclohexa-2,4-diene-1-carboxylate. 2-Succinyl-5-enolpyruvyl-6-hydroxy-3-cyclohexene-1-carboxylate <=> (1R,6R)-6-Hydroxy-2-succinylcyclohexa-2,4-diene-1-carboxylate + Pyruvate (R08166, EC 4.2.99.20). Catalysed by 2-succinyl-6-hydroxy-2,4-cyclohexadiene-1-carboxylate synthase: menH (LMD38_02580).
4. (1R,6R)-6-Hydroxy-2-succinylcyclohexa-2,4-diene-1-carboxylate <=> 2-Succinylbenzoate. 2-Succinylbenzoate + H2O <=> (1R,6R)-6-Hydroxy-2-succinylcyclohexa-2,4-diene-1-carboxylate (R04031, EC 4.2.1.113). Catalysed by o-succinylbenzoate synthase: menC (LMD38_02595).
5. 2-Succinylbenzoate <=> 2-Succinylbenzoyl-CoA. ATP + 2-Succinylbenzoate + CoA <=> AMP + Diphosphate + 2-Succinylbenzoyl-CoA (R04030, EC 6.2.1.26). Catalysed by o-succinylbenzoate---CoA ligase: LMD38_02590.
6. 2-Succinylbenzoyl-CoA <=> 1,4-Dihydroxy-2-naphthoyl-CoA. 2-Succinylbenzoyl-CoA <=> 1,4-Dihydroxy-2-naphthoyl-CoA + H2O (R07263, EC 4.1.3.36). Catalysed by naphthoate synthase: menB (LMD38_02585).
7. 1,4-Dihydroxy-2-naphthoyl-CoA <=> 1,4-Dihydroxy-2-naphthoate. 1,4-Dihydroxy-2-naphthoyl-CoA + H2O <=> 1,4-Dihydroxy-2-naphthoate + CoA (R07262, EC 3.1.2.28). Catalysed by 1,4-dihydroxy-2-naphthoyl-CoA hydrolase: LMD38_02265.
8. 1,4-Dihydroxy-2-naphthoate + all-trans-Polyprenyl diphosphate <=> Demethylmenaquinol. all-trans-Polyprenyl diphosphate + 1,4-Dihydroxy-2-naphthoate <=> Demethylmenaquinol + Diphosphate + CO2 (R10757, EC 2.5.1.74). Catalysed by 1,4-dihydroxy-2-naphthoate polyprenyltransferase: LMD38_02565, menA (LMD38_11340).
9. Demethylmenaquinol <=> Menaquinol. Demethylmenaquinol + S-Adenosyl-L-methionine <=> Menaquinol + S-Adenosyl-L-homocysteine (R09736, EC 2.1.1.163). Catalysed by demethylmenaquinone methyltransferase / 2-methoxy-6-polyprenyl-1,4-benzoquinol methylase: menG (LMD38_18785).

[C5 isoprenoid biosynthesis, non-mevalonate pathway (module M00096, complete in this genome)]
1. D-Glyceraldehyde 3-phosphate + Pyruvate <=> 1-Deoxy-D-xylulose 5-phosphate. Pyruvate + D-Glyceraldehyde 3-phosphate <=> 1-Deoxy-D-xylulose 5-phosphate + CO2 (R05636, EC 2.2.1.7). Catalysed by 1-deoxy-D-xylulose-5-phosphate synthase: dxs (LMD38_06100).
2. 1-Deoxy-D-xylulose 5-phosphate <=> 2-C-Methyl-D-erythritol 4-phosphate. 2-C-Methyl-D-erythritol 4-phosphate + NADP+ <=> 1-Deoxy-D-xylulose 5-phosphate + NADPH + H+ (R05688, EC 1.1.1.267). Catalysed by 1-deoxy-D-xylulose-5-phosphate reductoisomerase: dxr (LMD38_08025).
3. 2-C-Methyl-D-erythritol 4-phosphate <=> 4-(Cytidine 5'-diphospho)-2-C-methyl-D-erythritol. 2-C-Methyl-D-erythritol 4-phosphate + CTP <=> 4-(Cytidine 5'-diphospho)-2-C-methyl-D-erythritol + Diphosphate (R05633, EC 2.7.7.60). Catalysed by 2-C-methyl-D-erythritol 4-phosphate cytidylyltransferase: ispD (LMD38_25730).
4. 4-(Cytidine 5'-diphospho)-2-C-methyl-D-erythritol <=> 2-Phospho-4-(cytidine 5'-diphospho)-2-C-methyl-D-erythritol. 4-(Cytidine 5'-diphospho)-2-C-methyl-D-erythritol + ATP <=> 2-Phospho-4-(cytidine 5'-diphospho)-2-C-methyl-D-erythritol + ADP (R05634, EC 2.7.1.148). Catalysed by 4-diphosphocytidyl-2-C-methyl-D-erythritol kinase: ispE (LMD38_26015).
5. 2-Phospho-4-(cytidine 5'-diphospho)-2-C-methyl-D-erythritol <=> 2-C-Methyl-D-erythritol 2,4-cyclodiphosphate. 2-Phospho-4-(cytidine 5'-diphospho)-2-C-methyl-D-erythritol <=> 2-C-Methyl-D-erythritol 2,4-cyclodiphosphate + CMP (R05637, EC 4.6.1.12). Catalysed by 2-C-methyl-D-erythritol 2,4-cyclodiphosphate synthase: ispF (LMD38_25725).
6. 2-C-Methyl-D-erythritol 2,4-cyclodiphosphate <=> 1-Hydroxy-2-methyl-2-butenyl 4-diphosphate. 2-C-Methyl-D-erythritol 2,4-cyclodiphosphate + 2 Reduced ferredoxin <=> 1-Hydroxy-2-methyl-2-butenyl 4-diphosphate + H2O + 2 Oxidized ferredoxin (R08689, EC 1.17.7.1). Catalysed by (E)-4-hydroxy-3-methylbut-2-enyl-diphosphate synthase: ispG (LMD38_05585). Alternatively: 1-Hydroxy-2-methyl-2-butenyl 4-diphosphate + H2O + Oxidized flavodoxin <=> 2-C-Methyl-D-erythritol 2,4-cyclodiphosphate + Reduced flavodoxin (R10859, EC 1.17.7.3). Catalysed by (E)-4-hydroxy-3-methylbut-2-enyl-diphosphate synthase: ispG.
7. 1-Hydroxy-2-methyl-2-butenyl 4-diphosphate <=> Isopentenyl diphosphate. 1-Hydroxy-2-methyl-2-butenyl 4-diphosphate + 2 Reduced ferredoxin + 2 H+ <=> Isopentenyl diphosphate + 2 Oxidized ferredoxin + H2O (R05884, EC 1.17.7.4). Catalysed by 4-hydroxy-3-methylbut-2-en-1-yl diphosphate reductase: ispH (LMD38_05540).
8. Isopentenyl diphosphate <=> Dimethylallyl diphosphate (R01123, EC 5.3.3.2). Catalysed by isopentenyl-diphosphate Delta-isomerase: LMD38_18855.

[Lysine biosynthesis, DAP aminotransferase pathway, aspartate => lysine (module M00527, complete in this genome)]
1. L-Aspartate <=> 4-Phospho-L-aspartate. ATP + L-Aspartate <=> ADP + 4-Phospho-L-aspartate (R00480, EC 2.7.2.4). Catalysed by aspartate kinase: dapG (LMD38_08130), LMD38_17580.
2. 4-Phospho-L-aspartate <=> L-Aspartate 4-semialdehyde. L-Aspartate 4-semialdehyde + Orthophosphate + NADP+ <=> 4-Phospho-L-aspartate + NADPH + H+ (R02291, EC 1.2.1.11). Catalysed by aspartate-semialdehyde dehydrogenase: asd (LMD38_08125), LMD38_14695.
3. L-Aspartate 4-semialdehyde <=> (2S,4S)-4-Hydroxy-2,3,4,5-tetrahydrodipicolinate. L-Aspartate 4-semialdehyde + Pyruvate <=> (2S,4S)-4-Hydroxy-2,3,4,5-tetrahydrodipicolinate + H2O (R10147, EC 4.3.3.7). Catalysed by 4-hydroxy-tetrahydrodipicolinate synthase: dapA (LMD38_08135), dapA (LMD38_12925), LMD38_27085.
4. (2S,4S)-4-Hydroxy-2,3,4,5-tetrahydrodipicolinate <=> 2,3,4,5-Tetrahydrodipicolinate. 2,3,4,5-Tetrahydrodipicolinate + NAD+ + H2O <=> (2S,4S)-4-Hydroxy-2,3,4,5-tetrahydrodipicolinate + NADH + H+ (R04198, EC 1.17.1.8). Catalysed by 4-hydroxy-tetrahydrodipicolinate reductase: dapB (LMD38_18690). Alternatively: 2,3,4,5-Tetrahydrodipicolinate + NADP+ + H2O <=> (2S,4S)-4-Hydroxy-2,3,4,5-tetrahydrodipicolinate + NADPH + H+ (R04199, EC 1.17.1.8). Catalysed by 4-hydroxy-tetrahydrodipicolinate reductase: dapB.
5. 2,3,4,5-Tetrahydrodipicolinate <=> LL-2,6-Diaminoheptanedioate. LL-2,6-Diaminoheptanedioate + 2-Oxoglutarate <=> 2,3,4,5-Tetrahydrodipicolinate + L-Glutamate + H2O (R07613, EC 2.6.1.83). Catalysed by LL-diaminopimelate aminotransferase: LMD38_12610.
6. LL-2,6-Diaminoheptanedioate <=> meso-2,6-Diaminoheptanedioate (R02735, EC 5.1.1.7). Catalysed by diaminopimelate epimerase: dapF (LMD38_02160).
7. meso-2,6-Diaminoheptanedioate <=> L-Lysine. meso-2,6-Diaminoheptanedioate <=> L-Lysine + CO2 (R00451, EC 4.1.1.20). Catalysed by diaminopimelate decarboxylase: lysA (LMD38_19250).

[Siroheme biosynthesis, glutamyl-tRNA => siroheme (module M00846, complete in this genome)]
1. L-Glutamyl-tRNA(Glu) <=> (S)-4-Amino-5-oxopentanoate. L-Glutamyl-tRNA(Glu) + NADPH + H+ <=> (S)-4-Amino-5-oxopentanoate + tRNA(Glu) + NADP+ (R04109, EC 1.2.1.70). Catalysed by glutamyl-tRNA reductase: hemA (LMD38_04680).
2. (S)-4-Amino-5-oxopentanoate <=> 5-Aminolevulinate. 5-Aminolevulinate <=> (S)-4-Amino-5-oxopentanoate (R02272, EC 5.4.3.8). Catalysed by glutamate-1-semialdehyde 2,1-aminomutase: hemL (LMD38_04705), hemL (LMD38_23500).
3. 5-Aminolevulinate <=> Porphobilinogen. 2 5-Aminolevulinate <=> Porphobilinogen + 2 H2O (R00036, EC 4.2.1.24). Catalysed by porphobilinogen synthase: hemB (LMD38_04700).
4. Porphobilinogen <=> Hydroxymethylbilane. 4 Porphobilinogen + H2O <=> Hydroxymethylbilane + 4 Ammonia (R00084, EC 2.5.1.61). Catalysed by hydroxymethylbilane synthase: hemC (LMD38_04690).
5. Hydroxymethylbilane <=> Uroporphyrinogen III. Hydroxymethylbilane <=> Uroporphyrinogen III + H2O (R03165, EC 4.2.1.75). Catalysed by uroporphyrinogen-III synthase: hemD (LMD38_04695).
6. Uroporphyrinogen III <=> Precorrin 2. 2 S-Adenosyl-L-methionine + Uroporphyrinogen III <=> 2 S-Adenosyl-L-homocysteine + Precorrin 2 (R03194, EC 2.1.1.107). Catalysed by uroporphyrin-III C-methyltransferase: cobA (LMD38_19215).
7. Precorrin 2 <=> Sirohydrochlorin. Precorrin 2 + NAD+ <=> Sirohydrochlorin + NADH + H+ (R03947, EC 1.3.1.76). Catalysed by precorrin-2 dehydrogenase: LMD38_19205.
8. Sirohydrochlorin <=> Siroheme. Siroheme + 2 H+ <=> Fe2+ + Sirohydrochlorin (R02864, EC 4.99.1.4). Catalysed by sirohydrochlorin ferrochelatase: LMD38_19210.

[Shikimate pathway, phosphoenolpyruvate + erythrose-4P => chorismate (module M00022, complete in this genome)]
1. Phosphoenolpyruvate + D-Erythrose 4-phosphate <=> 2-Dehydro-3-deoxy-D-arabino-heptonate 7-phosphate. Phosphoenolpyruvate + D-Erythrose 4-phosphate + H2O <=> 2-Dehydro-3-deoxy-D-arabino-heptonate 7-phosphate + Orthophosphate (R01826, EC 2.5.1.54). Catalysed by 3-deoxy-7-phosphoheptulonate synthase / chorismate mutase: LMD38_12320.
2. 2-Dehydro-3-deoxy-D-arabino-heptonate 7-phosphate <=> 3-Dehydroquinate. 2-Dehydro-3-deoxy-D-arabino-heptonate 7-phosphate <=> 3-Dehydroquinate + Orthophosphate (R03083, EC 4.2.3.4). Catalysed by 3-dehydroquinate synthase: aroB (LMD38_18765).
3. 3-Dehydroquinate <=> 3-Dehydroshikimate. 3-Dehydroquinate <=> 3-Dehydroshikimate + H2O (R03084, EC 4.2.1.10). Catalysed by 3-dehydroquinate dehydratase II: aroQ (LMD38_05985).
4. 3-Dehydroshikimate <=> Shikimate. Shikimate + NADP+ <=> 3-Dehydroshikimate + NADPH + H+ (R02413, EC 1.1.1.25). Catalysed by shikimate dehydrogenase: aroE (LMD38_05320).
5. Shikimate <=> Shikimate 3-phosphate. ATP + Shikimate <=> ADP + Shikimate 3-phosphate (R02412, EC 2.7.1.71). Catalysed by shikimate kinase: aroK (LMD38_05805).
6. Shikimate 3-phosphate <=> 5-O-(1-Carboxyvinyl)-3-phosphoshikimate. Phosphoenolpyruvate + Shikimate 3-phosphate <=> Orthophosphate + 5-O-(1-Carboxyvinyl)-3-phosphoshikimate (R03460, EC 2.5.1.19). Catalysed by 3-phosphoshikimate 1-carboxyvinyltransferase: aroA (LMD38_12340).
7. 5-O-(1-Carboxyvinyl)-3-phosphoshikimate <=> Chorismate. 5-O-(1-Carboxyvinyl)-3-phosphoshikimate <=> Chorismate + Orthophosphate (R01714, EC 4.2.3.5). Catalysed by chorismate synthase: aroC (LMD38_12325), aroC (LMD38_18770).

[Tryptophan biosynthesis, chorismate => tryptophan (module M00023, complete in this genome)]
1. Chorismate <=> Anthranilate. Chorismate + Ammonia <=> Anthranilate + Pyruvate + H2O (R00985, EC 4.1.3.27). Catalysed by anthranilate synthase component I: trpE (LMD38_20220); anthranilate synthase component II: LMD38_20215. Alternatively: Chorismate + L-Glutamine <=> Anthranilate + Pyruvate + L-Glutamate (R00986, EC 4.1.3.27). Catalysed by anthranilate synthase component I: trpE; anthranilate synthase component II: LMD38_20215.
2. Anthranilate <=> N-(5-Phospho-D-ribosyl)anthranilate. N-(5-Phospho-D-ribosyl)anthranilate + Diphosphate <=> Anthranilate + 5-Phospho-alpha-D-ribose 1-diphosphate (R01073, EC 2.4.2.18). Catalysed by anthranilate phosphoribosyltransferase: trpD (LMD38_20210).
3. N-(5-Phospho-D-ribosyl)anthranilate <=> 1-(2-Carboxyphenylamino)-1-deoxy-D-ribulose 5-phosphate (R03509, EC 5.3.1.24). Catalysed by phosphoribosylanthranilate isomerase: trpF (LMD38_20200).
4. 1-(2-Carboxyphenylamino)-1-deoxy-D-ribulose 5-phosphate <=> Indoleglycerol phosphate. 1-(2-Carboxyphenylamino)-1-deoxy-D-ribulose 5-phosphate <=> Indoleglycerol phosphate + CO2 + H2O (R03508, EC 4.1.1.48). Catalysed by indole-3-glycerol phosphate synthase: trpC (LMD38_20205).
5. Indoleglycerol phosphate <=> L-Tryptophan. L-Serine + Indoleglycerol phosphate <=> L-Tryptophan + D-Glyceraldehyde 3-phosphate + H2O (R02722, EC 4.2.1.20). Catalysed by tryptophan synthase alpha chain: trpA (LMD38_20190); tryptophan synthase beta chain: trpB (LMD38_20195).

[Glyoxylate cycle (module M00012, complete in this genome)]
1. Acetyl-CoA + Oxaloacetate <=> Citrate. Citrate + CoA <=> Acetyl-CoA + H2O + Oxaloacetate (R00351, EC 2.3.3.1, 2.3.3.5). Catalysed by citrate synthase: mmgD (LMD38_15060); 2-methylcitrate synthase: citZ (LMD38_03955).
2. Citrate <=> cis-Aconitate. Citrate <=> cis-Aconitate + H2O (R01325, EC 4.2.1.3). Catalysed by aconitate hydratase A / 2-methylisocitrate dehydratase: acnA (LMD38_09025).
3. cis-Aconitate <=> Isocitrate. Isocitrate <=> cis-Aconitate + H2O (R01900, EC 4.2.1.3). Catalysed by aconitate hydratase A / 2-methylisocitrate dehydratase: acnA.
4. Isocitrate <=> Glyoxylate. Isocitrate <=> Succinate + Glyoxylate (R00479, EC 4.1.3.1). Catalysed by isocitrate/methylisocitrate lyase: aceA (LMD38_20790).
5. Acetyl-CoA + Glyoxylate <=> (S)-Malate. (S)-Malate + CoA <=> Acetyl-CoA + H2O + Glyoxylate (R00472, EC 2.3.3.9). Catalysed by malate synthase: aceB (LMD38_20795).
6. (S)-Malate <=> Oxaloacetate. (S)-Malate + NAD+ <=> Oxaloacetate + NADH + H+ (R00342, EC 1.1.1.37). Catalysed by malate dehydrogenase: mdh (LMD38_03965).

[Threonine biosynthesis, aspartate => homoserine => threonine (module M00018, complete in this genome)]
1. L-Aspartate <=> 4-Phospho-L-aspartate. Reaction R00480 (dapG, LMD38_17580), as in step 1 of module M00527.
2. 4-Phospho-L-aspartate <=> L-Aspartate 4-semialdehyde. Reaction R02291 (asd, LMD38_14695), as in step 2 of module M00527.
3. L-Aspartate 4-semialdehyde <=> L-Homoserine. L-Homoserine + NAD+ <=> L-Aspartate 4-semialdehyde + NADH + H+ (R01773, EC 1.1.1.3). Catalysed by homoserine dehydrogenase: LMD38_14050, LMD38_16745, LMD38_26830. Alternatively: L-Homoserine + NADP+ <=> L-Aspartate 4-semialdehyde + NADPH + H+ (R01775, EC 1.1.1.3). Catalysed by homoserine dehydrogenase: LMD38_14050, LMD38_16745, LMD38_26830.
4. L-Homoserine <=> O-Phospho-L-homoserine. ATP + L-Homoserine <=> ADP + O-Phospho-L-homoserine (R01771, EC 2.7.1.39). Catalysed by homoserine kinase: thrB (LMD38_16735).
5. O-Phospho-L-homoserine <=> L-Threonine. O-Phospho-L-homoserine + H2O <=> L-Threonine + Orthophosphate (R01466, EC 4.2.3.1). Catalysed by threonine synthase: thrC (LMD38_16740).

[Pantothenate biosynthesis, valine/L-aspartate => pantothenate (module M00119, complete in this genome)]
1. L-Valine <=> 3-Methyl-2-oxobutanoic acid. Reaction R01214 (ilvE), as in step 5 of module M00019.
2. 3-Methyl-2-oxobutanoic acid <=> 2-Dehydropantoate. 5,10-Methylenetetrahydrofolate + 3-Methyl-2-oxobutanoic acid + H2O <=> Tetrahydrofolate + 2-Dehydropantoate (R01226, EC 2.1.2.11). Catalysed by 3-methyl-2-oxobutanoate hydroxymethyltransferase: panB (LMD38_18655).
3. 2-Dehydropantoate <=> (R)-Pantoate. (R)-Pantoate + NADP+ <=> 2-Dehydropantoate + NADPH + H+ (R02472, EC 1.1.1.169). Catalysed by 2-dehydropantoate 2-reductase: panE (LMD38_07525), panE (LMD38_17220).
4. New starting compound: L-Aspartate <=> beta-Alanine. L-Aspartate <=> beta-Alanine + CO2 (R00489, EC 4.1.1.11). Catalysed by aspartate 1-decarboxylase: panD (LMD38_18645).
5. (R)-Pantoate + beta-Alanine <=> Pantothenate. ATP + (R)-Pantoate + beta-Alanine <=> AMP + Diphosphate + Pantothenate (R02473, EC 6.3.2.1). Catalysed by pantoate--beta-alanine ligase: panC (LMD38_18650).

[Leucine biosynthesis, 2-oxoisovalerate => 2-oxoisocaproate (module M00432, complete in this genome)]
1. 3-Methyl-2-oxobutanoic acid + Acetyl-CoA <=> alpha-Isopropylmalate. alpha-Isopropylmalate + CoA <=> Acetyl-CoA + 3-Methyl-2-oxobutanoic acid + H2O (R01213, EC 2.3.3.13). Catalysed by 2-isopropylmalate synthase: leuA (LMD38_19345).
2. alpha-Isopropylmalate <=> (2R,3S)-3-Isopropylmalate. alpha-Isopropylmalate <=> 2-Isopropylmaleate + H2O (R03968, EC 4.2.1.33). Catalysed by 3-isopropylmalate/(R)-2-methylmalate dehydratase large subunit: leuC (LMD38_19335); 3-isopropylmalate/(R)-2-methylmalate dehydratase small subunit: leuD (LMD38_19330). Then: (2R,3S)-3-Isopropylmalate <=> 2-Isopropylmaleate + H2O (R04001, EC 4.2.1.33). Catalysed by 3-isopropylmalate/(R)-2-methylmalate dehydratase large subunit: leuC; 3-isopropylmalate/(R)-2-methylmalate dehydratase small subunit: leuD.
3. (2R,3S)-3-Isopropylmalate => 4-Methyl-2-oxopentanoate. (2R,3S)-3-Isopropylmalate + NAD+ <=> (2S)-2-Isopropyl-3-oxosuccinate + NADH + H+ (R04426, EC 1.1.1.85). Catalysed by 3-isopropylmalate dehydrogenase: leuB (LMD38_19340). Then: 4-Methyl-2-oxopentanoate + CO2 <=> (2S)-2-Isopropyl-3-oxosuccinate (R01652). Non-enzymatic.

[dTDP-L-Rha biosynthesis, Glc-1P => dTDP-L-Rha (module M00793, complete in this genome)]
1. D-Glucose 1-phosphate <=> dTDP-glucose. dTTP + D-Glucose 1-phosphate <=> Diphosphate + dTDP-glucose (R02328, EC 2.7.7.24). Catalysed by glucose-1-phosphate thymidylyltransferase: LMD38_20320.
2. dTDP-glucose <=> dTDP-4-oxo-6-deoxy-D-glucose. dTDP-glucose <=> dTDP-4-oxo-6-deoxy-D-glucose + H2O (R06513, EC 4.2.1.46). Catalysed by dTDP-glucose 4,6-dehydratase: rfbB (LMD38_20310).
3. dTDP-4-oxo-6-deoxy-D-glucose <=> dTDP-4-dehydro-beta-L-rhamnose (R06514, EC 5.1.3.13). Catalysed by dTDP-4-dehydrorhamnose 3,5-epimerase: rfbC (LMD38_20315).
4. dTDP-4-dehydro-beta-L-rhamnose <=> dTDP-L-rhamnose. dTDP-L-rhamnose + NADP+ <=> dTDP-4-dehydro-beta-L-rhamnose + NADPH + H+ (R02777, EC 1.1.1.133). Catalysed by dTDP-4-dehydrorhamnose reductase: rfbD (LMD38_20305).

[C10-C20 isoprenoid biosynthesis, bacteria (module M00364, complete in this genome)]
1. Dimethylallyl diphosphate + Isopentenyl diphosphate <=> Geranyl diphosphate. Dimethylallyl diphosphate + Isopentenyl diphosphate <=> Diphosphate + Geranyl diphosphate (R01658, EC 2.5.1.1). Catalysed by geranylgeranyl diphosphate synthase, type II: ispA (LMD38_06095).
